One subsystem of AGORA2 Streptococcus agalactiae GB00864, a genome-scale metabolic model of Streptococcus agalactiae GB00864, version 2.01: 6 reactions and 5 genes.

reaction | equation | compartment | EC | gene rule | PMID
Pyridoxine biosynthesis glutamine amidotransferase | Glyceraldehyde 3-phosphate + L-glutamine + D-ribulose 5-phosphate(2-) -> L-glutamate + 3 Water + proton + hydrogenphosphate + Pyridoxal 5-phosphate | cytosol | 2.4.2.- | - | -
O-Phospho-4-hydroxy-L-threonine:2-oxoglutarate aminotransferase | L-glutamate + 2-Oxo-3-hydroxy-4-phosphobutanoate <-> 2-Oxoglutarate + O-Phospho-4-hydroxy-L-threonine | cytosol | 2.6.1.52 | 1154931.3.863.peg | -
4-Hydroxy-L-threonine synthase | Water + O-Phospho-4-hydroxy-L-threonine -> 4-Hydroxy-L-threonine + hydrogenphosphate | cytosol | 4.2.3.1 | WP_001029137.1 or SAG0340_RS114275 | -
Pyridoxamine Kinase | ATP + Pyridoxamine -> ADP + proton + Pyridoxamine 5-phosphate | cytosol | 2.7.1.35 | WP_001220331.1 or SAG0340_RS111160 | -
Pyridoxal Kinase | ATP + Pyridoxal -> ADP + proton + Pyridoxal 5-phosphate | cytosol | 2.7.1.35 | WP_001220331.1 or SAG0340_RS111160 | -
Pyridoxine Kinase | ATP + Pyridoxine -> ADP + proton + Pyridoxine 5-phosphate | cytosol | 2.7.1.35 | WP_001220331.1 or SAG0340_RS111160 | -

Genes: WP_001029137.1, SAG0340_RS114275, 1154931.3.863.peg, WP_001220331.1, SAG0340_RS111160

Subsystem: Vitamin B6 metabolism